One subsystem of ModelinRefCondition_ade (SystemsBioinformatics/cbmpy), a genome-scale metabolic model of an organism or community that the file does not name: 5 reactions.
The model file names no subsystems; reactions are grouped by the subsystem or pathway that their identifiers have in BiGG, VMH, KEGG or MetaCyc, so a group may be only a fragment of its pathway.

1. UDP-N-acetylglucosamine acyltransferase, EC 2.3.1.129
   (R)-3-Hydroxytetradecanoyl-[acyl-carrier protein] + UDP-N-acetyl-D-glucosamine <-> acyl carrier protein + UDP-3-O-(3-hydroxytetradecanoyl)-N-acetylglucosamine  (cytosol)

2. UDP-3-O-acetylglucosamine deacetylase, EC 3.5.1.108
   H2O + UDP-3-O-(3-hydroxytetradecanoyl)-N-acetylglucosamine -> Acetate + UDP-3-O-(3-hydroxytetradecanoyl)-D-glucosamine  (cytosol)

3. UDP-3-O-(3-hydroxymyristoyl)glucosamine acyltransferase, EC 2.3.1.191
   (R)-3-Hydroxytetradecanoyl-[acyl-carrier protein] + UDP-3-O-(3-hydroxytetradecanoyl)-D-glucosamine -> H+ + acyl carrier protein + UDP-2,3-bis(3-hydroxytetradecanoyl)glucosamine  (cytosol)

4. UDP-sugar hydrolase, EC 3.6.1.54
   H2O + UDP-2,3-bis(3-hydroxytetradecanoyl)glucosamine -> 2 H+ + 2,3-Bis(3-hydroxytetradecanoyl)-beta-D-glucosaminyl 1-phosphate + UMP  (cytosol)

5. Lipid A disaccaride synthase, EC 2.4.1.182
   2,3-Bis(3-hydroxytetradecanoyl)-beta-D-glucosaminyl 1-phosphate + UDP-2,3-bis(3-hydroxytetradecanoyl)glucosamine -> H+ + UDP + Lipid A Disaccharide  (cytosol)

Subsystem: Lipopolysaccharide Biosynthesis / Recycling